Transport reactions in Homo sapiens (part 16 of 20)
Subsystem of blankName (saracardoso/Metabolic_Models), a genome-scale metabolic model of Homo sapiens. It holds 4034 reactions and 586 genes.

reaction | equation | compartment | EC | gene rule | PMID
Transport of TyrTrpPhe, Extracellular | H+ [extracellular] + Tyrosyl-Tryptophanyl-Phenylalanine [extracellular] => H+ [cytosol] + Tyrosyl-Tryptophanyl-Phenylalanine [cytosol] | several | - | SLC15A1 or SLC15A2 | - Closed in the default model.
Transport of Tyrtyr, Extracellular | H+ [extracellular] + Tyrosyl-Tyrosine [extracellular] => H+ [cytosol] + Tyrosyl-Tyrosine [cytosol] | several | - | SLC15A1 or SLC15A2 | - Closed in the default model.
Transport of TyrValMet, Extracellular | H+ [extracellular] + Tyrosyl-Valyl-Methionine [extracellular] => H+ [cytosol] + Tyrosyl-Valyl-Methionine [cytosol] | several | - | SLC15A1 or SLC15A2 | - Closed in the default model.
Transport of ValArgGly, Extracellular | H+ [extracellular] + Valyl-Arginyl-Glycine [extracellular] => H+ [cytosol] + Valyl-Arginyl-Glycine [cytosol] | several | - | SLC15A1 or SLC15A2 | - Closed in the default model.
Transport of ValHisAsn, Extracellular | H+ [extracellular] + Valyl-Histidyl-Asparagine [extracellular] => H+ [cytosol] + Valyl-Histidyl-Asparagine [cytosol] | several | - | SLC15A1 or SLC15A2 | - Closed in the default model.
Transport of ValLeuPhe, Extracellular | H+ [extracellular] + Valyl-Leucyl-Phenylalanine [extracellular] => H+ [cytosol] + Valyl-Leucyl-Phenylalanine [cytosol] | several | - | SLC15A1 or SLC15A2 | - Closed in the default model.
Transport of ValLystyr, Extracellular | H+ [extracellular] + Valyl-Lysyl-Tyrosine [extracellular] => H+ [cytosol] + Valyl-Lysyl-Tyrosine [cytosol] | several | - | SLC15A1 or SLC15A2 | - Closed in the default model.
Transport of ValPheArg, Extracellular | H+ [extracellular] + Valyl-Phenylalanyl-Arginine [extracellular] => H+ [cytosol] + Valyl-Phenylalanyl-Arginine [cytosol] | several | - | SLC15A1 or SLC15A2 | - Closed in the default model.
Transport of ValProTrp, Extracellular | H+ [extracellular] + Valyl-Prolyl-Tryptophan [extracellular] => H+ [cytosol] + Valyl-Prolyl-Tryptophan [cytosol] | several | - | SLC15A1 or SLC15A2 | - Closed in the default model.
Transport of ValSerArg, Extracellular | H+ [extracellular] + Valyl-Seryl-Arginine [extracellular] => H+ [cytosol] + Valyl-Seryl-Arginine [cytosol] | several | - | SLC15A1 or SLC15A2 | - Closed in the default model.
Transport of ValTrpPhe, Extracellular | H+ [extracellular] + Valyl-Tryptophanyl-Phenylalanine [extracellular] => H+ [cytosol] + Valyl-Tryptophanyl-Phenylalanine [cytosol] | several | - | SLC15A1 or SLC15A2 | - Closed in the default model.
Transport of ValTrpVal, Extracellular | H+ [extracellular] + Valyl-Tryptophanyl-Valine [extracellular] => H+ [cytosol] + Valyl-Tryptophanyl-Valine [cytosol] | several | - | SLC15A1 or SLC15A2 | - Closed in the default model.
Transport of ValVal, Extracellular | H+ [extracellular] + Valyl-Valine [extracellular] => H+ [cytosol] + Valyl-Valine [cytosol] | several | - | SLC15A1 or SLC15A2 | - Closed in the default model.
Transport of TrpGlyAsp, Extracellular | H+ [extracellular] + Tryptophanyl-Glycyl-Aspartate [extracellular] => H+ [cytosol] + Tryptophanyl-Glycyl-Aspartate [cytosol] | several | - | SLC15A1 or SLC15A2 | - Closed in the default model.
Transport of 1-Gamma-Linolenoyl-Cholesterol, Cholesterol-Ester (18:3, Delta 6, 9, 12) | 1-Gamma-Linolenoyl-Cholesterol, Cholesterol-Ester (18:3, Delta 6, 9, 12) [extracellular] => 1-Gamma-Linolenoyl-Cholesterol, Cholesterol-Ester (18:3, Delta 6, 9, 12) [cytosol] | several | - | - | - Closed in the default model.
Intracellular Transport of 1-Gamma-Linolenoyl-Cholesterol, Cholesterol-Ester (18:3, Delta 6, 9, 12) | 1-Gamma-Linolenoyl-Cholesterol, Cholesterol-Ester (18:3, Delta 6, 9, 12) [cytosol] => 1-Gamma-Linolenoyl-Cholesterol, Cholesterol-Ester (18:3, Delta 6, 9, 12) [lysosome] | several | - | - | - Closed in the default model.
Transport of 1-Gamma-Linolenoyl-Cholesterol, Cholesterol-Ester (18:2, Delta 9, 12) | 1-Linoleoyl-Cholesterol, Cholesterol-Ester (18:2, Delta 9, 12) [extracellular] => 1-Linoleoyl-Cholesterol, Cholesterol-Ester (18:2, Delta 9, 12) [cytosol] | several | - | - | - Closed in the default model.
Intracellular Transport of 1-Linoleoyl-Cholesterol, Cholesterol-Ester (18:2, Delta 9, 12) | 1-Linoleoyl-Cholesterol, Cholesterol-Ester (18:2, Delta 9, 12) [cytosol] => 1-Linoleoyl-Cholesterol, Cholesterol-Ester (18:2, Delta 9, 12) [lysosome] | several | - | - | - Closed in the default model.
Transport of 1-Vaccenoyl-Cholesterol, Cholesterol-Ester (18:1, Delta 11) | 1-Vaccenoyl-Cholesterol, Cholesterol-Ester (18:1, Delta 11) [extracellular] => 1-Vaccenoyl-Cholesterol, Cholesterol-Ester (18:1, Delta 11) [cytosol] | several | - | - | - Closed in the default model.
Intracellular Transport of 1-Vaccenoyl-Cholesterol, Cholesterol-Ester (18:1, Delta 11) | 1-Vaccenoyl-Cholesterol, Cholesterol-Ester (18:1, Delta 11) [cytosol] => 1-Vaccenoyl-Cholesterol, Cholesterol-Ester (18:1, Delta 11) [lysosome] | several | - | - | - Closed in the default model.
Transport of 1-Timnodnoyl-Cholesterol, Cholesterol-Ester (20:5, Delta 5, 8, 11, 14, 17) | 1-Timnodnoyl-Cholesterol, Cholesterol-Ester (20:5, Delta 5,8,11,14,17) [extracellular] => 1-Timnodnoyl-Cholesterol, Cholesterol-Ester (20:5, Delta 5,8,11,14,17) [cytosol] | several | - | - | - Closed in the default model.
Intracellular Transport of 1-Timnodnoyl-Cholesterol, Cholesterol-Ester (20:5, Delta 5, 8, 11, 14, 17) | 1-Timnodnoyl-Cholesterol, Cholesterol-Ester (20:5, Delta 5,8,11,14,17) [cytosol] => 1-Timnodnoyl-Cholesterol, Cholesterol-Ester (20:5, Delta 5,8,11,14,17) [lysosome] | several | - | - | - Closed in the default model.
Transport of Cholesteryl Arachidonate, Cholesterol-Ester (20:4, Delta 5, 8, 11, 14) | Cholesteryl Arachidonate, Cholesterol-Ester (20:4, Delta 5,8,11,14) [extracellular] => Cholesteryl Arachidonate, Cholesterol-Ester (20:4, Delta 5,8,11,14) [cytosol] | several | - | - | - Closed in the default model.
Intracellular Transport of Cholesteryl Arachidonate, Cholesterol-Ester (20:4, Delta 5, 8, 11, 14) | Cholesteryl Arachidonate, Cholesterol-Ester (20:4, Delta 5,8,11,14) [cytosol] => Cholesteryl Arachidonate, Cholesterol-Ester (20:4, Delta 5,8,11,14) [lysosome] | several | - | - | - Closed in the default model.
Transport of Cholesteryl Docosahexanoate, Cholesterol-Ester (22:6, Delta 4, 7, 10, 13, 16, 19) | Cholesteryl Docosahexanoate, Cholesterol-Ester (22:6, Delta 4,7,10,13,16,19) [extracellular] => Cholesteryl Docosahexanoate, Cholesterol-Ester (22:6, Delta 4,7,10,13,16,19) [cytosol] | several | - | - | - Closed in the default model.
Intracellular Transport of Cholesteryl Docosahexanoate, Cholesterol-Ester (22:6, Delta 4, 7, 10, 13, 16, 19) | Cholesteryl Docosahexanoate, Cholesterol-Ester (22:6, Delta 4,7,10,13,16,19) [cytosol] => Cholesteryl Docosahexanoate, Cholesterol-Ester (22:6, Delta 4,7,10,13,16,19) [lysosome] | several | - | - | - Closed in the default model.
Transport of 3-Hydroxy Butyryl Carnitine | 3-Hydroxy Butyryl Carnitine [extracellular] => 3-Hydroxy Butyryl Carnitine [cytosol] | several | - | - | - Closed in the default model.
Transport of 3-Hydroxydodecanoylcarnitine | 3-Hydroxydodecanoylcarnitine [extracellular] <=> 3-Hydroxydodecanoylcarnitine [cytosol] | several | - | - | -
Transport of 3-Hydroxydecanoylcarnitine | 3-Hydroxydecanoylcarnitine [extracellular] <=> 3-Hydroxydecanoylcarnitine [cytosol] | several | - | - | -
Transport of 3-Hydroxyhexadecenoylcarnitine | 3-Hydroxyhexadecenoylcarnitine [extracellular] <=> 3-Hydroxyhexadecenoylcarnitine [cytosol] | several | - | - | -
Transport of 3-Hydroxyhexadecanoylcarnitine | 3-Hydroxyhexadecanoylcarnitine [extracellular] <=> 3-Hydroxyhexadecanoylcarnitine [cytosol] | several | - | - | -
Transport of 3-Hydroxy-Isovaleryl Carnitine | 3-Hydroxy-Isovaleryl Carnitine [extracellular] <=> 3-Hydroxy-Isovaleryl Carnitine [cytosol] | several | - | - | -
Transport of 3-Hydroxyoctadecadienoylcarnitine | 3-Hydroxyoctadecadienoylcarnitine [extracellular] <=> 3-Hydroxyoctadecadienoylcarnitine [cytosol] | several | - | - | -
Transport of 3-Hydroxyoctadecanoyl Carnitine | 3-Hydroxyoctadecanoyl Carnitine [extracellular] <=> 3-Hydroxyoctadecanoyl Carnitine [cytosol] | several | - | - | -
Transport of 3-Hydroxy-Octadecenoyl Carnitine | 3-Hydroxy-Octadecenoyl Carnitine [extracellular] => 3-Hydroxy-Octadecenoyl Carnitine [cytosol] | several | - | - | - Closed in the default model.
Transport of 3-Hydroxy-Tetradecanoyl Carnitine | 3-Hydroxy-Tetradecanoyl Carnitine [extracellular] <=> 3-Hydroxy-Tetradecanoyl Carnitine [cytosol] | several | - | - | -
Transport of 3-Hydroxy Tetradecenoyl-7-Carnitine | 3-Hydroxy Tetradecenoyl-7-Carnitine [extracellular] <=> 3-Hydroxy Tetradecenoyl-7-Carnitine [cytosol] | several | - | - | -
Transport of 3-Hydroxy Trans7, 10-Hexadecadienoyl Carnitine | 3-Hydroxy Trans7,10-Hexadecadienoyl Carnitine [extracellular] => 3-Hydroxy Trans7,10-Hexadecadienoyl Carnitine [cytosol] | several | - | - | - Closed in the default model.
Transport of 3-Hydroxy Trans5, 8Tetradecadienoyl Carnitine | 3-Hydroxy Trans5,8Tetradecadienoyl Carnitine [extracellular] <=> 3-Hydroxy Trans5,8Tetradecadienoyl Carnitine [cytosol] | several | - | - | -
Transport of Decenoyl Carnitine | Decenoyl Carnitine [extracellular] => Decenoyl Carnitine [cytosol] | several | - | - | - Closed in the default model.
Transport of Decanoyl Carnitine | Decanoyl Carnitine [extracellular] <=> Decanoyl Carnitine [cytosol] | several | - | - | -
Transport of Sebacoyl Carnitine | Sebacoyl Carnitine [extracellular] <=> Sebacoyl Carnitine [cytosol] | several | - | - | -
Transport of Dodecanedioyl Carnitine | Dodecanedioyl Carnitine [extracellular] <=> Dodecanedioyl Carnitine [cytosol] | several | - | - | -
Transport of Hexadecanedioic Acid Mono-L-Carnitine Ester | Hexadecanedioic Acid Mono-L-Carnitine Ester [extracellular] <=> Hexadecanedioic Acid Mono-L-Carnitine Ester [cytosol] | several | - | - | -
Transport of Malonyl Carnitine | Malonyl Carnitine [extracellular] => Malonyl Carnitine [cytosol] | several | - | - | - Closed in the default model.
Transport of Succinyl Carnitine | Succinyl Carnitine [extracellular] <=> Succinyl Carnitine [cytosol] | several | - | - | -
Transport of Tiglyl Carnitine | Tiglyl Carnitine [extracellular] => Tiglyl Carnitine [cytosol] | several | - | - | - Closed in the default model.
Transport of Glutaryl Carnitine | Glutaryl Carnitine [extracellular] <=> Glutaryl Carnitine [cytosol] | several | - | - | -
Transport of Adipoyl Carnitine | Adipoyl Carnitine [extracellular] <=> Adipoyl Carnitine [cytosol] | several | - | - | -
Transport of Octenoyl Carnitine | Octenoyl Carnitine [extracellular] => Octenoyl Carnitine [cytosol] | several | - | - | - Closed in the default model.
Transport of Octanoyl Carnitine | L-octanoylcarnitine [extracellular] <=> L-octanoylcarnitine [cytosol] | several | - | - | -
Transport of Suberyl Carnitine | Suberyl Carnitine [extracellular] <=> Suberyl Carnitine [cytosol] | several | - | - | -
Transport of Lauroyl Carnitine | Lauroyl Carnitine [extracellular] => Lauroyl Carnitine [cytosol] | several | - | - | - Closed in the default model.
Transport of Dodecenoyl Carnitine | Dodecenoyl Carnitine [extracellular] => Dodecenoyl Carnitine [cytosol] | several | - | - | - Closed in the default model.
Transport of Decadienoyl Carnitine | Decadienoyl Carnitine [extracellular] => Decadienoyl Carnitine [cytosol] | several | - | - | - Closed in the default model.
Transport of Isovaleryl Carnitine | Isovaleryl Carnitine [extracellular] <=> Isovaleryl Carnitine [cytosol] | several | - | - | -
Transport of Tetradecadienoyl Carnitine | Tetradecadienoyl Carnitine [extracellular] => Tetradecadienoyl Carnitine [cytosol] | several | - | - | - Closed in the default model.
Transport of Tetradecenoyl Carnitine | Tetradecenoyl Carnitine [extracellular] => Tetradecenoyl Carnitine [cytosol] | several | - | - | - Closed in the default model.
Intracellular Transport for Benzoyl-Glycine | hippurate [mitochondria] => hippurate [cytosol] | several | - | - | - Closed in the default model.
Transport of Hippurate (Benzoylglycine), Extracellular | hippurate [cytosol] <=> hippurate [extracellular] | several | - | - | -
Transport of Phenylacetylglycine, Mitochondrial | phenylacetylglycine [mitochondria] => phenylacetylglycine [cytosol] | several | - | - | - Closed in the default model.
Transport of phenylacetylglycine | phenylacetylglycine [cytosol] => phenylacetylglycine [extracellular] | several | - | - | 19072164 Closed in the default model.
Transport of Hexanoate (N-C6:0), Mitochondrial | Hexanoate (N-C6:0) [mitochondria] => Hexanoate (N-C6:0) [cytosol] | several | - | - | - Closed in the default model.
Transport of Hexanoate (N-C6:0), Extracellular | Hexanoate (N-C6:0) [cytosol] => Hexanoate (N-C6:0) [extracellular] | several | - | - | - Closed in the default model.
Transport of Hexanoate (N-C6:0), Peroxisome | Hexanoate (N-C6:0) [peroxisome] => Hexanoate (N-C6:0) [cytosol] | several | - | - | - Closed in the default model.
Intracellular Transport of Pacald | phenylacetaldehyde [cytosol] => phenylacetaldehyde [mitochondria] | several | - | - | - Closed in the default model.
Transport of Homocystine | L-Homocystine [cytosol] <=> L-Homocystine [extracellular] | several | - | - | -
3-Methoxytyramine Secretion via Secretory Vesicle (ATP Driven) | 3 3-methoxytyramine [cytosol] + 2 ATP [cytosol] + 2 H2O [cytosol] => 2 ADP [cytosol] + 2 H+ [cytosol] + 2 Pi [cytosol] + 3 3-methoxytyramine [extracellular] | several | - | - | 21749716 Closed in the default model.
Homocysteine Transport, Extracellular | homocysteine [extracellular] <=> homocysteine [cytosol] | several | - | - | 21749716
Proton Diffusion | H+ [extracellular] => H+ [cytosol] | several | - | - | 21749716 Closed in the default model.
Thiamine Monophosphate Transport (Passive - Red Blood Cell) | thiamin-P [extracellular] => thiamin-P [cytosol] | several | - | - | 21749716 Closed in the default model.
Core4 (Mucin O-Glycan) Export | core 4 [Golgi apparatus] => core 4 [extracellular] | several | - | - | 25901891 Closed in the default model.
Core5 (Mucin O-Glycan) Export | core 5 [Golgi apparatus] => core 5 [extracellular] | several | - | - | 25901891 Closed in the default model.
Core7 (Mucin O-Glycan) Export | core 7 [Golgi apparatus] => core 7 [extracellular] | several | - | - | 25901891 Closed in the default model.
Core8 (Mucin O-Glycan) Export | core 8 [Golgi apparatus] => core 8 [extracellular] | several | - | - | 25901891 Closed in the default model.
Dst_Antigen (Mucin O-Glycan) Export | disialyl-T antigen [Golgi apparatus] => disialyl-T antigen [extracellular] | several | - | - | 25901891
De-Fuc Form of Pa6 (W/O Peptide Linkage) Transport, Lysosome to Extracellular | de-Fuc form of PA6 (wo peptide linkage) [extracellular] => de-Fuc form of PA6 (wo peptide linkage) [cytosol] | several | - | - | 25901891 Closed in the default model.
Stn_Antigen (Mucin O-Glycan) Export | sialyl-Tn antigen [Golgi apparatus] => sialyl-Tn antigen [extracellular] | several | - | - | 25901891
Transport of F1Alpha, Lysosomal | F1alpha [extracellular] <=> F1alpha [lysosome] | several | 6.2.1.2 | - | -
Transport of F1Alpha, Golgi Apparatus | F1alpha [extracellular] <=> F1alpha [Golgi apparatus] | several | - | - | -
MAR08259 | F1alpha [Golgi apparatus] => F1alpha [lysosome] | several | - | - | - Closed in the default model.
Transport of gncore  1, Golgi Apparatus | glcnac-alpha-1,4-core 1 [Golgi apparatus] => glcnac-alpha-1,4-core 1 [cytosol] | several | - | - | - Closed in the default model.
Extracellular Transport of gncore  1 | glcnac-alpha-1,4-core 1 [cytosol] => glcnac-alpha-1,4-core 1 [extracellular] | several | - | - | - Closed in the default model.
Transport of 3-(4-Hydroxyphenyl)Lactate, Mitochondrial | 4-hydroxyphenyllactate [cytosol] + H+ [cytosol] => H+ [mitochondria] + 4-hydroxyphenyllactate [mitochondria] | several | - | - | - Closed in the default model.
Transport of 3-Hydroxy-Isobutyrate, Mitochondrial | 3-hydroxyisobutyrate [mitochondria] => 3-hydroxyisobutyrate [cytosol] | several | - | - | -
Transport of 3-Hydroxy-2-Methylpropanoate, Diffusion | 3-hydroxyisobutyrate [cytosol] <=> 3-hydroxyisobutyrate [extracellular] | several | 3.1.1.4 | - | -
Transport of 3-Hydroxypropionate, Mitochondrial | hydracrylate [cytosol] <=> hydracrylate [mitochondria] | several | - | - | -
Transport of N-Acetyl-L-Glutamate, Mitochondrial | N-acetyl-L-glutamate [cytosol] => N-acetyl-L-glutamate [mitochondria] | several | 6.2.1.2 | - | - Closed in the default model.
Transport of L-Homoserine, Mitochondrial | homoserine [mitochondria] => homoserine [cytosol] | several | - | - | - Closed in the default model.
Transport of Phosphatidyl Glycerol Phosphate, Mitochondrial | PGP-CL pool [mitochondria] => PGP-CL pool [cytosol] | several | 6.2.1.2 | - | - Closed in the default model.
Transport of O-Methylhippurate, Extracellular | O-methylhippurate [cytosol] <=> O-methylhippurate [extracellular] | several | - | - | 4436409
Transport of Prostaglandin E2, Mitochondrial | prostaglandin E2 [mitochondria] => prostaglandin E2 [cytosol] | several | - | - | - Closed in the default model.
Transport of 5Alpha-Cholest-7-En-3Beta-Ol, Endoplasmatic Reticulum | lathosterol [cytosol] => lathosterol [endoplasmic reticulum] | several | - | - | - Closed in the default model.
Transport of Phosphatidylglycerol, Endoplasmatic Reticulum | PG-CL pool [mitochondria] <=> PG-CL pool [cytosol] | several | - | - | -
Phosphatidylglycerol Transport | PG-CL pool [extracellular] <=> PG-CL pool [cytosol] | several | 3.1.3.18 | - | 2164460, 6290284
Phosphatidylglycerol Transport by ABCa3 | ATP [cytosol] + H2O [cytosol] + PG-CL pool [cytosol] => ADP [cytosol] + H+ [cytosol] + Pi [cytosol] + PG-CL pool [extracellular] | several | - | ABCA3 | - Closed in the default model.
Transport of Phosphorylase-Limit Dextrin | glycogenin G4G4 [cytosol] => glycogenin G4G4 [extracellular] | several | - | - | - Closed in the default model.
Transport of 3Alpha, 7Alpha-Dihydroxy-5Beta-Cholestanate, Active Transport | 3alpha,7alpha-dihydroxy-5beta-cholestanate [cytosol] + ATP [cytosol] + H2O [cytosol] => ADP [cytosol] + H+ [cytosol] + Pi [cytosol] + 3alpha,7alpha-dihydroxy-5beta-cholestanate [extracellular] | several | - | ABCB11 or ABCC3 or ABCC11 | 19498215 Closed in the default model.
Transport of 3Alpha, 7Alpha-Dihydroxy-5Beta-Cholestanate, Sodium Symport | 3alpha,7alpha-dihydroxy-5beta-cholestanate [cytosol] + Na+ [cytosol] <=> Na+ [extracellular] + 3alpha,7alpha-dihydroxy-5beta-cholestanate [extracellular] | several | - | SLC10A1 | 19498215
Transport of 3Alpha, 7Alpha, 12Alpha-Trihydroxy-5Beta-Cholestanoate, Active Transport | 3alpha,7alpha,12alpha-trihydroxy-5beta-cholestanate [cytosol] + ATP [cytosol] + H2O [cytosol] => ADP [cytosol] + H+ [cytosol] + Pi [cytosol] + 3alpha,7alpha,12alpha-trihydroxy-5beta-cholestanate [extracellular] | several | - | ABCB11 or ABCC3 or ABCC11 | 19498215 Closed in the default model.
Transport of 3Alpha, 7Alpha, 12Alpha-Trihydroxy-5Beta-Cholestanoate, Sodium Symport | 3alpha,7alpha,12alpha-trihydroxy-5beta-cholestanate [cytosol] + Na+ [cytosol] <=> Na+ [extracellular] + 3alpha,7alpha,12alpha-trihydroxy-5beta-cholestanate [extracellular] | several | - | SLC10A1 | 19498215
Transport of 5Beta-Cholestane-3Alpha, 7Alpha, 26-Triol, Active Transport | 5beta-cholestane-3alpha,7alpha,26-triol [cytosol] + ATP [cytosol] + H2O [cytosol] => ADP [cytosol] + H+ [cytosol] + Pi [cytosol] + 5beta-cholestane-3alpha,7alpha,26-triol [extracellular] | several | - | ABCB11 or ABCC3 or ABCC11 | 19498215 Closed in the default model.
Transport of 5Beta-Cholestane-3Alpha, 7Alpha, 26-Triol, Sodium Symport | 5beta-cholestane-3alpha,7alpha,26-triol [cytosol] + Na+ [cytosol] => Na+ [extracellular] + 5beta-cholestane-3alpha,7alpha,26-triol [extracellular] | several | - | SLC10A1 | 19498215 Closed in the default model.
Transport of 7-Ketolithocholate, Active Transport | ATP [cytosol] + H2O [cytosol] + 7-Ketolithocholate [cytosol] => ADP [cytosol] + H+ [cytosol] + Pi [cytosol] + 7-Ketolithocholate [extracellular] | several | - | ABCB11 or ABCC3 or ABCC11 | 19498215 Closed in the default model.
Transport of 7-Ketolithocholate, Sodium Symport | Na+ [cytosol] + 7-Ketolithocholate [cytosol] <=> Na+ [extracellular] + 7-Ketolithocholate [extracellular] | several | - | SLC10A1 | 19498215
Transport of Glycylleucine by the Apical Pept1 Amino Acid Transporters | H+ [extracellular] + Glycylleucine [extracellular] => H+ [cytosol] + Glycylleucine [cytosol] | several | - | SLC15A1 | 7858848, 14965252, 14977407, 10330047
Transport of Phenylpyruvate via Proton Symport | H+ [extracellular] + phenylpyruvate [extracellular] <=> H+ [cytosol] + phenylpyruvate [cytosol] | several | - | SLC16A7 or SLC16A3 or SLC16A1 | 4418160
Transport of Phenylpyruvate via Proton Symport, Mitochondrial | H+ [mitochondria] + phenylpyruvate [mitochondria] <=> H+ [cytosol] + phenylpyruvate [cytosol] | several | - | MPC1 and MPC2 | 22883228, 25748677
Transport 3-Methoxy-4-Hydroxymandelate, Extracellular | vanillylmandelate [cytosol] => vanillylmandelate [extracellular] | several | - | - | 15317907
Transport of Glyoxylate, Extracellular | glyoxalate [cytosol] => glyoxalate [extracellular] | several | - | - | 17055076, 23966945
2-Methylbutyrylglycine Transport, Mitochondrial | 2-methylbutyrylglycine [mitochondria] => 2-methylbutyrylglycine [cytosol] | several | - | - | - Closed in the default model.
3-Methyl-Crotonyl-Glycine Transport, Mitochondrial | 3-methylcrotonoylglycine [mitochondria] => 3-methylcrotonoylglycine [cytosol] | several | - | - | - Closed in the default model.
Isovalerylglycine Transport, Mitochondrial | isovalerylglycine [mitochondria] => isovalerylglycine [cytosol] | several | - | - | -
Transport of N-Acetyl-Tyrosine into Cytosol | N-Acetyl-Tyrosine [mitochondria] => N-Acetyl-Tyrosine [cytosol] | several | - | - | 7705801, 2507878, 11005799 Closed in the default model.
Secretion of N-Acetyl-Tyrosine | N-Acetyl-Tyrosine [cytosol] => N-Acetyl-Tyrosine [extracellular] | several | - | - | 7705801, 2507878, 11005799 Closed in the default model.
Transport of Succinylacetone | Succinylacetone [cytosol] => Succinylacetone [extracellular] | several | - | - | -
Transport of Acetyl-Vanilalanine | N-Acetylvanilalanine [mitochondria] => N-Acetylvanilalanine [cytosol] | several | - | - | - Closed in the default model.
Secretion of Acetyl-Vanilalanine | N-Acetylvanilalanine [cytosol] => N-Acetylvanilalanine [extracellular] | several | - | - | - Closed in the default model.
Secretion of Vanil-Lactate | Vanil-Lactate [cytosol] => Vanil-Lactate [extracellular] | several | - | - | - Closed in the default model.
Transport of 2-Hydroxy-3-Methyl-Valerate | 2-Hydroxy-3-Methyl-Valerate [cytosol] => 2-Hydroxy-3-Methyl-Valerate [extracellular] | several | - | - | - Closed in the default model.
Transport of 2-Hydroxy-Isovalerate | 2-Hydroxy-Isovalerate [cytosol] <=> 2-Hydroxy-Isovalerate [extracellular] | several | - | - | -
Transport of 2-Methyl-3-Hydroxy-Butyrate, Mitochondrial | 2-Methyl-3-Hydroxy-Butyrate [mitochondria] => 2-Methyl-3-Hydroxy-Butyrate [cytosol] | several | - | - | - Closed in the default model.
Transport of 2-Methyl-3-Hydroxy-Butyrate, Extracellular | 2-Methyl-3-Hydroxy-Butyrate [cytosol] => 2-Methyl-3-Hydroxy-Butyrate [extracellular] | several | - | - | - Closed in the default model.
Transport of 2-Methyl-3-Oxo-Valerate, Mitochondrial | 2-Methyl-3-Oxo-Valerate [mitochondria] => 2-Methyl-3-Oxo-Valerate [cytosol] | several | - | - | -
Transport of 2-Methyl-3-Hydroxy-Valerate | 2-Methyl-3-Hydroxy-Valerate [cytosol] => 2-Methyl-3-Hydroxy-Valerate [extracellular] | several | - | - | -
Transport of 3-Hydroxy-3-Methyl-Glutarate | 3-Hydroxy-3-Methyl-Glutarate [cytosol] => 3-Hydroxy-3-Methyl-Glutarate [extracellular] | several | - | - | -
Transport of 3-Methyl-Glutaconate, Mitochondrial | 3-Methyl-Glutaconate [mitochondria] => 3-Methyl-Glutaconate [cytosol] | several | - | - | - Closed in the default model.
Transport of 3-Methyl-Glutaconate, Extracellular | 3-Methyl-Glutaconate [cytosol] => 3-Methyl-Glutaconate [extracellular] | several | - | - | - Closed in the default model.
Transport of 3-Methyl-Glutarate | 3-Methyl-Glutarate [cytosol] => 3-Methyl-Glutarate [extracellular] | several | - | - | - Closed in the default model.
Transport of Propionyl-Glycine, Mitochondrial | Propionyl-Glycine [mitochondria] => Propionyl-Glycine [cytosol] | several | - | - | - Closed in the default model.
Transport of Propionyl-Glycine, Extracellular | Propionyl-Glycine [cytosol] => Propionyl-Glycine [extracellular] | several | - | - | - Closed in the default model.
Transport of Mevalonate-Lactone | Mevalonate-Lactone [cytosol] => Mevalonate-Lactone [extracellular] | several | - | - | 11522061 Closed in the default model.
Transport of Tiglylglycine, Mitochondrial | Tiglyl Glycine [mitochondria] => Tiglyl Glycine [cytosol] | several | - | - | - Closed in the default model.
Transport of Tiglylglycine, Extracellular | Tiglyl Glycine [cytosol] => Tiglyl Glycine [extracellular] | several | - | - | - Closed in the default model.
Transport of 3-Hydroxy-Glutarate, Mitochondrial | 3-Hydroxy-Glutarate [mitochondria] => 3-Hydroxy-Glutarate [cytosol] | several | - | - | 16573641, 18348873, 16111821
Transport of 3-Hydroxy-Glutarate, Extracellular | 3-Hydroxy-Glutarate [cytosol] => 3-Hydroxy-Glutarate [extracellular] | several | - | - | 16573641, 18348873, 16111821 Closed in the default model.
Transport of Glutaconate, Mitochondrial | Glutaconate [mitochondria] => Glutaconate [cytosol] | several | - | - | 15922108 Closed in the default model.
Transport of Glutaconate, Extracellular | Glutaconate [cytosol] => Glutaconate [extracellular] | several | - | - | 15922108 Closed in the default model.
Transport of 3-Hydroxy-Isovalerate, Mitochondrial | 3-Hydroxyisovaleric Acid [mitochondria] => 3-Hydroxyisovaleric Acid [cytosol] | several | - | - | 4684367, 7116632 Closed in the default model.
Transport of 3-Hydroxy-Isovalerate, Extracellular | 3-Hydroxyisovaleric Acid [cytosol] => 3-Hydroxyisovaleric Acid [extracellular] | several | - | - | 4684367, 7116632 Closed in the default model.
Transport of 3-Hydroxy-Adipate, Peroxisomal | 3-Hydroxy-Adipate [peroxisome] => 3-Hydroxy-Adipate [cytosol] | several | - | - | 2739576 Closed in the default model.
Transport of 3-Hydroxy-Adipate, Extracellular | 3-Hydroxy-Adipate [cytosol] => 3-Hydroxy-Adipate [extracellular] | several | - | - | 2739576 Closed in the default model.
Transportof 3-Hydroxy-Sebacic Acid, Peroxisomal | 3-Hydroxy-Sebacic Acid [peroxisome] => 3-Hydroxy-Sebacic Acid [cytosol] | several | - | - | 8295400, 14708889, 1444166 Closed in the default model.
Transport of 3-Hydroxy-Sebacic Acid, Extracellular | 3-Hydroxy-Sebacic Acid [cytosol] => 3-Hydroxy-Sebacic Acid [extracellular] | several | 2.3.1.1 | - | 8295400, 14708889, 1444166 Closed in the default model.
Transport of 3-Hydoxy-Suberic Acid, Peroxisomal | 3-Hydoxy-Suberic Acid [peroxisome] => 3-Hydoxy-Suberic Acid [cytosol] | several | - | - | 2001377 Closed in the default model.
Transport of 3-Hydoxy-Suberic Acid, Extracellular | 3-Hydoxy-Suberic Acid [cytosol] => 3-Hydoxy-Suberic Acid [extracellular] | several | - | - | 2001377 Closed in the default model.
Transport of 5-Hydroxy-Hexanoate, Extracellular | 5-Hydroxyhexanoic Acid [cytosol] => 5-Hydroxyhexanoic Acid [extracellular] | several | 2.6.1.2 | - | 8371066 Closed in the default model.
Transport of 7-Hydroxy-Octanoate, Extracellular | 7-Hydroxy-Octanoate [cytosol] => 7-Hydroxy-Octanoate [extracellular] | several | - | - | 8799296, 2094705 Closed in the default model.
Transport of Ethylmalonic Acid | Ethylmalonic Acid [cytosol] => Ethylmalonic Acid [extracellular] | several | - | - | 500826, 8283379, 22133302, 8725270 Closed in the default model.
Transport of Hexanoyl-Glycine | Hexanoyl-Glycine [cytosol] => Hexanoyl-Glycine [extracellular] | several | - | - | 500826, 8283379, 22133302, 8725270 Closed in the default model.
Transport of Methyl-Succinate | Methyl-Succinate [cytosol] => Methyl-Succinate [extracellular] | several | - | - | 8799296, 2094705 Closed in the default model.
Transport of Suberyl-Glycine | Suberyl-Glycine [cytosol] => Suberyl-Glycine [extracellular] | several | - | - | 2775902, 947635 Closed in the default model.
Transport of 4-Hydroxy-Butyrate, Mitochondrial | 4-Hydroxy-Butyrate [mitochondria] => 4-Hydroxy-Butyrate [cytosol] | several | - | - | 9553943, 3126356
Transport of 4-Hydroxy-Butyrate, Extracellular | 4-Hydroxy-Butyrate [cytosol] => 4-Hydroxy-Butyrate [extracellular] | several | - | - | 9553943, 3126356
1-Alkyl 2-Acylglycerol 3-Phosphocholine Transport | 1-alkyl-2-lysoglycerol-3-phosphocholine [cytosol] + ATP [cytosol] + H2O [cytosol] => 1-alkyl-2-lysoglycerol-3-phosphocholine [extracellular] + ADP [cytosol] + H+ [cytosol] + Pi [cytosol] | several | 3.6.3.44, 3.6.3.1 | ABCB4 or ATP8B1 or ATP8B2 or ABCA1 or ATP10A | 9070263, 11355874, 25947375 Closed in the default model.
Transport of 1-Alkyl 2-Acteylglycerol 3-Phosphocholine | 2-acetyl-1-alkyl-sn-glycero-3-phosphocholine [cytosol] + ATP [cytosol] + H2O [cytosol] => 2-acetyl-1-alkyl-sn-glycero-3-phosphocholine [extracellular] + ADP [cytosol] + H+ [cytosol] + Pi [cytosol] | several | 3.6.3.44, 3.6.3.1 | ABCB4 or ATP8B1 or ATP8B2 or ABCA1 or ATP10A | 9070263, 11355874, 25947375 Closed in the default model.
Transport of Sphingomyeline | SM pool [cytosol] => SM pool [extracellular] | several | - | - | - Closed in the default model.
Extracellular Transport of Digalactosylceramidesulfate, Active Transport | ATP [cytosol] + digalactosylceramidesulfate [cytosol] + H2O [cytosol] => ADP [cytosol] + digalactosylceramidesulfate [extracellular] + H+ [cytosol] + Pi [cytosol] | several | 3.6.3.44 | ABCB1 or ABCC1 | -
Extracellular Transport of Sphingomyeline, Active Transport | ATP [cytosol] + H2O [cytosol] + SM pool [cytosol] => ADP [cytosol] + H+ [cytosol] + Pi [cytosol] + SM pool [extracellular] | several | 3.6.3.44 | ABCB1 or ABCC1 | -
Transport of 2-Hydroxy-Glutarate, Extracellular | 2-Hydroxy-Glutarate [cytosol] => 2-Hydroxy-Glutarate [extracellular] | several | - | - | 16573641 Closed in the default model.
Transport of Glutarate, Extracellular | Glutarate [cytosol] => Glutarate [extracellular] | several | - | - | - Closed in the default model.
Transport of 7Z, 10Z-Hexadecadienoic Acid into Cytosol | 7Z,10Z-Hexadecadienoic Acid [mitochondria] + H+ [inner mitochondria] => H+ [mitochondria] + 7Z,10Z-Hexadecadienoic Acid [cytosol] | several | - | UCP1 | 20388489, 18628202, 11446442, 10428973 Closed in the default model.
Transport of 7Z, 10Z-Hexadecadienoic Acid into Extracellular Space | ATP [cytosol] + H2O [cytosol] + 7Z,10Z-Hexadecadienoic Acid [cytosol] => ADP [cytosol] + H+ [cytosol] + Pi [cytosol] + 7Z,10Z-Hexadecadienoic Acid [extracellular] | several | - | - | 24653705, 9831619, 5555776, 23104810 Closed in the default model.
Transport of 7, 10, 13-Hexadecatrienoic Acid into Cytosol | (Z,Z,Z)-7,10,13-Hexadecatrienoic Acid [mitochondria] + H+ [inner mitochondria] => H+ [mitochondria] + (Z,Z,Z)-7,10,13-Hexadecatrienoic Acid [cytosol] | several | - | UCP1 | 20388489, 18628202, 11446442, 10428973 Closed in the default model.
Transport of 7, 10, 13-Hexadecatrienoic Acid into Extracellular Space | ATP [cytosol] + H2O [cytosol] + (Z,Z,Z)-7,10,13-Hexadecatrienoic Acid [cytosol] => ADP [cytosol] + H+ [cytosol] + Pi [cytosol] + (Z,Z,Z)-7,10,13-Hexadecatrienoic Acid [extracellular] | several | - | - | 24653705, 9831619, 5555776, 23104810 Closed in the default model.
Transport of Trans-Delta-2-Heptadecanoic Acid, Mitochondrial | Trans-Delta-2-Heptadecanoic Acid [mitochondria] + H+ [inner mitochondria] => H+ [mitochondria] + Trans-Delta-2-Heptadecanoic Acid [cytosol] | several | - | UCP1 | 20388489, 18628202, 11446442, 10428973 Closed in the default model.
Transport of Trans-Delta-2-Heptadecanoic Acid, Extracellular | ATP [cytosol] + H2O [cytosol] + Trans-Delta-2-Heptadecanoic Acid [cytosol] => ADP [cytosol] + H+ [cytosol] + Pi [cytosol] + Trans-Delta-2-Heptadecanoic Acid [extracellular] | several | - | - | 24653705, 9831619, 5555776, 23104810 Closed in the default model.
Transport of Trans, Cis, Cis-2, 11, 14-Eicosatrienoic Acid | ATP [cytosol] + H2O [cytosol] + Trans,Cis,Cis-2,11,14-Eicosatrienoic Acid [cytosol] => ADP [cytosol] + H+ [cytosol] + Pi [cytosol] + Trans,Cis,Cis-2,11,14-Eicosatrienoic Acid [extracellular] | several | - | - | - Closed in the default model.
Transport of 5, 8, 11, 14, 17-Eicosapentenoic Acid, Mitochondrial | 5,8,11,14,17-Eicosapentenoic Acid [mitochondria] + H+ [inner mitochondria] => H+ [mitochondria] + 5,8,11,14,17-Eicosapentenoic Acid [cytosol] | several | - | UCP1 | 20388489, 18628202, 11446442, 10428973 Closed in the default model.
Transport of 5, 8, 11, 14, 17-Eicosapentenoic Acid, Extracellular Space | ATP [cytosol] + H2O [cytosol] + 5,8,11,14,17-Eicosapentenoic Acid [cytosol] => ADP [cytosol] + H+ [cytosol] + Pi [cytosol] + 5,8,11,14,17-Eicosapentenoic Acid [extracellular] | several | - | - | 24653705, 9831619, 5555776, 23104810 Closed in the default model.
Transport of Androst-4-Ene-3, 17-Dione, Extracellular | 4-androstene-3,17-dione [cytosol] + ATP [cytosol] + H2O [cytosol] => ADP [cytosol] + H+ [cytosol] + Pi [cytosol] + 4-androstene-3,17-dione [extracellular] | several | - | ABCB1 | 15290871
Transport of 5Alpha-Androstane-3Alpha, 17Beta-Diol, Extracellular | 5alpha-androstane-3alpha,17beta-diol [cytosol] + ATP [cytosol] + H2O [cytosol] => ADP [cytosol] + H+ [cytosol] + Pi [cytosol] + 5alpha-androstane-3alpha,17beta-diol [extracellular] | several | - | ABCB1 | 15290871
Transport of 2-Hydroxyestradiol-17Beta, Extracellular | 2-hydroxyestradiol-17beta [cytosol] + ATP [cytosol] + H2O [cytosol] => ADP [cytosol] + H+ [cytosol] + Pi [cytosol] + 2-hydroxyestradiol-17beta [extracellular] | several | - | ABCB1 | 15290871
Transport of 2-Methoxyestrone, Extracellular | 2-methoxyestrone [cytosol] + ATP [cytosol] + H2O [cytosol] => ADP [cytosol] + H+ [cytosol] + Pi [cytosol] + 2-methoxyestrone [extracellular] | several | - | ABCB1 | 15290871
Transport of 2-Methoxyestradiol-17Beta, Extracellular | 2-methoxyestradiol-17beta [cytosol] + ATP [cytosol] + H2O [cytosol] => ADP [cytosol] + H+ [cytosol] + Pi [cytosol] + 2-methoxyestradiol-17beta [extracellular] | several | - | ABCB1 | 15290871
Transport of 21-Hydroxyallopregnanolone, Extracellular | 21-hydroxyallopregnanolone [cytosol] + ATP [cytosol] + H2O [cytosol] => ADP [cytosol] + H+ [cytosol] + Pi [cytosol] + 21-hydroxyallopregnanolone [extracellular] | several | - | ABCB1 | 15290871
Transport of 11-Deoxycortisol, Extracellular | 11-deoxycortisol [cytosol] + ATP [cytosol] + H2O [cytosol] => ADP [cytosol] + H+ [cytosol] + Pi [cytosol] + 11-deoxycortisol [extracellular] | several | - | ABCB1 | 15290871
Transport of 11-Deoxycorticosterone, Extracellular | 11-deoxycorticosterone [cytosol] + ATP [cytosol] + H2O [cytosol] => ADP [cytosol] + H+ [cytosol] + Pi [cytosol] + 11-deoxycorticosterone [extracellular] | several | - | ABCB1 | 15290871
Transport of Pregnenolone, Extracellular | ATP [cytosol] + H2O [cytosol] + pregnenolone [cytosol] => ADP [cytosol] + H+ [cytosol] + Pi [cytosol] + pregnenolone [extracellular] | several | - | ABCB1 | 15290871
Transport of Allopregnanolone, Extracellular | allopregnanolone [cytosol] + ATP [cytosol] + H2O [cytosol] => ADP [cytosol] + H+ [cytosol] + Pi [cytosol] + allopregnanolone [extracellular] | several | - | ABCB1 | 15290871
Transport of 17Alpha-Hydroxyprogesterone, Extracellular | 17alpha-hydroxyprogesterone [cytosol] + ATP [cytosol] + H2O [cytosol] => ADP [cytosol] + H+ [cytosol] + Pi [cytosol] + 17alpha-hydroxyprogesterone [extracellular] | several | - | ABCB1 | 15290871
Transport of 17Alpha-Hydroxypregnenolone, Extracellular | 17alpha-hydroxypregnenolone [cytosol] + ATP [cytosol] + H2O [cytosol] => ADP [cytosol] + H+ [cytosol] + Pi [cytosol] + 17alpha-hydroxypregnenolone [extracellular] | several | - | ABCB1 | 15290871
Transport of 5Alpha-Pregnane-3, 20-Dione, Extracellular | 5alpha-pregnane-3,20-dione [cytosol] + ATP [cytosol] + H2O [cytosol] => ADP [cytosol] + H+ [cytosol] + Pi [cytosol] + 5alpha-pregnane-3,20-dione [extracellular] | several | - | ABCB1 | 15290871
Transport of Pregnenolone Sulfate, Extracellular | ATP [cytosol] + H2O [cytosol] + pregnenolone sulfate [cytosol] => ADP [cytosol] + H+ [cytosol] + Pi [cytosol] + pregnenolone sulfate [extracellular] | several | - | ABCB1 | 15290871
Transport of 17Alpha-Hydroxypregnenolone Sulfate, Extracellular | 17alpha-hydroxypregnenolone sulfate [cytosol] + ATP [cytosol] + H2O [cytosol] => ADP [cytosol] + H+ [cytosol] + Pi [cytosol] + 17alpha-hydroxypregnenolone sulfate [extracellular] | several | - | ABCB1 | 15290871
Transport (ATP-Dependent) into Extracellular Space | 4-hydroxy-2-nonenal [cytosol] + ATP [cytosol] + H2O [cytosol] => ADP [cytosol] + H+ [cytosol] + Pi [cytosol] + 4-hydroxy-2-nonenal [extracellular] | several | 3.6.3.44 | ABCC1 | 17121932
Transport by Glut-5 Transporter into Extracellular Space | D-glucarate [extracellular] <=> D-glucarate [cytosol] | several | - | SLC2A5 | 23084044
2-Hydroxyphenylacetate Proton Symport, Cytosol | 2-hydroxyphenylacetate [cytosol] + H+ [cytosol] <=> H+ [extracellular] + 2-hydroxyphenylacetate [extracellular] | several | 3.6.3.44 | SLC16A1 | 15686408
N (8)-Acetylspermidinium Transport, Cytosol | N8-acetylspermidine [cytosol] <=> N8-acetylspermidine [extracellular] | several | - | SLC22A1 | 23851697
Facilitated Diffusion Through Uniport Oct2 into Extracellular Space | N-methylsalsolinol [cytosol] <=> N-methylsalsolinol [extracellular] | several | - | SLC22A2 | 17460754